One subsystem of blankName (saracardoso/Metabolic_Models), a genome-scale metabolic model of Homo sapiens: 169 reactions and 205 genes.

reaction | equation | compartment | EC | gene rule | PMID
MAR01084 | H+ + leukotriene C4 -> 5-L-gamma-glutamyl + LTD4 | extracellular | 2.3.2.2 | GGT5 or GGT1 or GGTLC2 or GGT7 or GGT2P or GGTLC1 or GGT6 | 6122208 Closed in the default model.
MAR01085 | H2O + LTD4 -> glycine + leukotriene E4 | extracellular | 3.4.13.19 | DPEP1 or DPEP3 or DPEP2 | 3563417, 6293969 Closed in the default model.
MAR01088 | CoA + H+ + N-acetyl-LTE4 <-> acetyl-CoA + leukotriene E4 | cytosol | 2.3.1.- | ZDHHC6 or HHAT or LPCAT2 or NAT14 or SH3GLB1 or ZDHHC8 or PNPLA3 or NAA10 or PORCN or ZDHHC15 or PLA2G15 or ZDHHC2 or YKT6 or NAT9 or NAA40 or LPCAT3 or NAA50 or NAA60 or LPGAT1 or MBOAT7 or PLAAT2 or NAT10 or ZDHHC4 or ESCO1 or MBOAT2 or NAT8 or LIPT1 or LPCAT1 or ZDHHC7 or ZDHHC5 or ZDHHC1 or ZDHHC12 or ZDHHC3 or ZDHHC19 or NAT16 or ZDHHC16 or ESCO2 or MBOAT1 or LCLAT1 or NAA20 or ZDHHC24 or ZDHHC14 or ZDHHC21 or LPCAT4 or ZDHHC13 or ZDHHC22 or MBOAT4 or ZDHHC20 or DGAT2L6 or ZDHHC23 or SATL1 or ZDHHC17 or ZDHHC9 or ZDHHC11 or GLYATL3 or ZDHHC18 or ZDHHC11B or NAA80 | 9870464, 9755286, 10833489, 9526099
MAR01087 | H+ + leukotriene E4 -> 11-trans-LTE4 | cytosol | - | - | -
MAR01091 | CoA + H+ + N-acetyl-LTE4 <-> acetyl-CoA + leukotriene E4 | nucleus | 2.3.1.- | ZDHHC6 or HHAT or LPCAT2 or NAT14 or SH3GLB1 or ZDHHC8 or PNPLA3 or NAA10 or PORCN or ZDHHC15 or PLA2G15 or ZDHHC2 or YKT6 or NAT9 or NAA40 or LPCAT3 or NAA50 or NAA60 or LPGAT1 or MBOAT7 or PLAAT2 or NAT10 or ZDHHC4 or ESCO1 or MBOAT2 or NAT8 or LIPT1 or LPCAT1 or ZDHHC7 or ZDHHC5 or ZDHHC1 or ZDHHC12 or ZDHHC3 or ZDHHC19 or NAT16 or ZDHHC16 or ESCO2 or MBOAT1 or LCLAT1 or NAA20 or ZDHHC24 or ZDHHC14 or ZDHHC21 or LPCAT4 or ZDHHC13 or ZDHHC22 or MBOAT4 or ZDHHC20 or DGAT2L6 or ZDHHC23 or SATL1 or ZDHHC17 or ZDHHC9 or ZDHHC11 or GLYATL3 or ZDHHC18 or ZDHHC11B or NAA80 | 9870464, 9755286, 10833489, 9526099
MAR01093 | 5,6-epoxytetraene + H2O + NADP+ <-> H+ + leukotriene A4 + NADPH + O2 | cytosol | 1.13.11.31, 1.13.11.34 | ALOX5 or ALOX12 | 10224163, 9870464, 11323741
MAR01080 | H2O + leukotriene A4 -> leukotriene B4 | cytosol | 3.3.2.6, 3.4.11.6 | LTA4H or RNPEP | 6490615, 2995393
MAR01100 | leukotriene B4 + NAD+ -> 12-keto-LTB4 + H+ + NADH | cytosol | 1.1.1.184 | DHRS4 or CBR1 or CBR3 | 9862787, 11368003, 9799565
MAR01107 | 12-keto-LTB4 + H+ + NADPH + O2 -> 12-oxo-20-hydroxy-LTB4 + H2O + NADP+ | cytosol | 1.14.13.30 | CYP4F11 or CYP4F22 or CYP4F2 or CYP4F8 or CYP4F3 | 9799565, 9862787, 11368003
MAR01109 | 12-oxo-20-hydroxy-LTB4 + H+ + NADPH + O2 -> 12-oxo-20-dihydroxy-LTB4 + H2O + NADP+ | cytosol | 1.14.13.30 | CYP4F11 or CYP4F22 or CYP4F2 or CYP4F8 or CYP4F3 | 9799565, 9862787, 11368003
MAR01111 | 12-oxo-20-dihydroxy-LTB4 + H+ + NADPH + O2 -> 12-oxo-20-trihydroxy-LTB4 + H2O + NADP+ | cytosol | 1.14.13.30 | CYP4F11 or CYP4F22 or CYP4F2 or CYP4F8 or CYP4F3 | 9799565, 9862787, 11368003
MAR01114 | 12-oxo-20-carboxy-LTB4 + H+ + H2O <-> 12-oxo-20-trihydroxy-LTB4 | cytosol | - | - | 9799565, 9862787, 11368003
MAR01113 | 12,20-dioxo-LTB4 + H2O <-> 12-oxo-20-dihydroxy-LTB4 | cytosol | - | - | 9799565, 9862787, 11368003
MAR01119 | 12-keto-LTB4 + GSH <-> 12-oxo-c-LTB3 | cytosol | 2.5.1.18 | MGST1 or GSTO2 or GSTP1 or MGST2 or GSTT2 or GSTZ1 or GSTT2B or GSTM1 or GSTM5 or GSTM3 or MGST3 or PTGES or GSTO1 or HPGDS or GSTM4 or GSTA4 or GSTA3 or GSTA5 or GSTK1 or GSTM2 or GSTA1 or GSTA2 | 8244977
MAR01123 | 10,11-dihydro-12R-hydroxy-LTC4 + NADP+ <-> 12-oxo-c-LTB3 + H+ + NADPH | cytosol | 1.1.1.184 | DHRS4 or CBR1 or CBR3 | 8244977
MAR01228 | 12-keto-LTB4 + H+ + NADH -> 10,11-dihydro-12-oxo-LTB4 + NAD+ | cytosol | 1.3.1.- | PTGR1 or HSD17B12 or TECRL | 9862787, 8244977
MAR01231 | 10,11-dihydro-12-oxo-LTB4 + H+ + NADPH -> 10,11-dihydro-LTB4 + NADP+ | cytosol | 1.1.1.184 | DHRS4 or CBR1 or CBR3 | 9862787, 8244977
MAR01234 | 10,11-dihydro-LTB4 + H+ + NADPH + O2 -> 20-OH-10,11-dihydro-LTB4 + H2O + NADP+ | cytosol | 1.14.13.30 | CYP4F11 or CYP4F22 or CYP4F2 or CYP4F8 or CYP4F3 | 9862787, 8244977
MAR01236 | 20-OH-10,11-dihydro-LTB4 + H+ + NADPH + O2 -> 10,11-dihydro-20-dihydroxy-LTB4 + H2O + NADP+ | cytosol | 1.14.13.30 | CYP4F11 or CYP4F22 or CYP4F2 or CYP4F8 or CYP4F3 | 9862787, 8244977
MAR01238 | 10,11-dihydro-20-dihydroxy-LTB4 + H+ + NADPH + O2 -> 10,11-dihydro-20-trihydroxy-LTB4 + H2O + NADP+ | cytosol | 1.14.13.30 | CYP4F11 or CYP4F22 or CYP4F2 or CYP4F8 or CYP4F3 | 9862787, 8244977
MAR01241 | 10,11-dihydro-20-trihydroxy-LTB4 <-> 20-COOH-10,11-dihydro-LTB4 + H+ + H2O | cytosol | - | - | -
MAR01244 | 20-COOH-10,11-dihydro-LTB4 + NADP+ -> 20-COOH-LTB4 + H+ + NADPH | cytosol | 1.1.1.184 | DHRS4 or CBR1 or CBR3 | 9862787, 8847485 Closed in the default model.
MAR01132 | 20-COOH-LTB4 + 2 H+ + NADH <-> 20-oxo-LTB4 + H2O + NAD+ | cytosol | 1.2.1.3 | ALDH3A2 or ALDH2 or ALDH1B1 or ALDH9A1 or ALDH7A1 | 9799565, 9862787, 11368003
MAR01129 | 20-OH-LTB4 + NAD+ <-> 20-oxo-LTB4 + H+ + NADH | cytosol | 1.1.1.1 | ADHFE1 or ADH6 or ADH1A or ADH7 or ADH1B or ADH5 or ADH4 or ADH1C | 9862787, 11368003, 9799565
MAR01248 | 20-COOH-LTB4 + ATP + CoA -> 20-CoA-20-oxo-LTB4 + AMP + PPi | cytosol | 6.2.1.3 | ACSL4 or ACSBG1 or ACSL3 or ACSBG2 or SLC27A2 or ACSL1 or ACSL6 or ACSL5 or MEIKIN | 9784915 Closed in the default model.
MAR01263 | 10,11-dihydro-LTB4-CoA + AMP + PPi <-> 10,11-dihydro-LTB4 + ATP + CoA | cytosol | 6.2.1.3 | ACSL4 or ACSBG1 or ACSL3 or ACSBG2 or SLC27A2 or ACSL1 or ACSL6 or ACSL5 or MEIKIN | 9784915
MAR01280 | 10,11-dihydro-12-epi-LTB4 + NADP+ <-> 10,11-dihydro-12-oxo-LTB4 + H+ + NADPH | cytosol | 1.1.1.184 | DHRS4 or CBR1 or CBR3 | -
MAR01126 | H+ + leukotriene B4 + NADPH + O2 -> 20-OH-LTB4 + H2O + NADP+ | cytosol | 1.14.13.30 | CYP4F11 or CYP4F22 or CYP4F2 or CYP4F8 or CYP4F3 | -
MAR01137 | 20-OH-LTB4 + H+ + NADPH + O2 -> 20-dihydroxy-LTB4 + H2O + NADP+ | cytosol | 1.14.13.30 | CYP4F11 or CYP4F22 or CYP4F2 or CYP4F8 or CYP4F3 | 9799565, 9862787, 11368003
MAR01139 | 20-dihydroxy-LTB4 + H+ + NADPH + O2 -> 20-trihydroxy-LTB4 + H2O + NADP+ | cytosol | 1.14.13.30 | CYP4F11 or CYP4F22 or CYP4F2 or CYP4F8 or CYP4F3 | 9799565, 9862787, 11368003
MAR01081 | GSH + leukotriene A4 -> leukotriene C4 | cytosol | 4.4.1.20 | LTC4S | 8052639, 7937884
MAR04796 | H2O + leukotriene C4 -> glutamate + LTD4 | cytosol | 2.3.2.2 | GGT5 or GGT1 or GGTLC2 or GGT7 or GGT2P or GGT6 or GGTLC3 | 1968061 Closed in the default model.
MAR01092 | H2O + leukotriene A4 -> 12-epi-LTB4 | cytosol | - | - | -
MAR01096 | H+ + leukotriene A4 + NADPH + O2 -> 5,6-epoxytetraene + H2O + NADP+ | nucleus | 1.13.11.31, 1.13.11.34 | ALOX5 or ALOX12 | 10224163, 9870464, 11323741 Closed in the default model.
MAR01098 | 13,14-dihydro-15-oxo-lipoxin A4 + NADP+ <-> 15-oxo-lipoxin A4 + H+ + NADPH | cytosol | 1.1.1.- | HSD17B14 or HSD3B7 or DHRS2 or HTATIP2 or RDH10 or MDH1B or RDH12 or CBR4 or CTBP1 or RDH13 or BDH2 or HSD11B1L or SDR9C7 or SDR16C5 or HSD11B2 or SDR42E2 or SDR42E1 or WWOX or AKR1C1 or ADH5 or AKR1B10 or HSD17B11 or AKR1C4 or HSD17B8 or AKR1B15 or RDH14 | 10837478
MAR01097 | 15-oxo-lipoxin A4 + H+ + NADH <-> lipoxin A4 + NAD+ | cytosol | 1.1.1.141 | HPGD | -
MAR01099 | 13,14-dihydro-15-oxo-lipoxin A4 + H+ + NADPH <-> 13,14-dihydro-lipoxin A4 + NADP+ | cytosol | 1.1.1.141 | HPGD | -
MAR01101 | leukotriene B4 + NAD+ -> 12-keto-LTB4 + H+ + NADH | mitochondria | 1.1.1.184 | DHRS4 or CBR1 or CBR3 | 9862787, 11368003, 9799565 Closed in the default model.
MAR01120 | 12-keto-LTB4 + GSH <-> 12-oxo-c-LTB3 | mitochondria | 2.5.1.18 | MGST1 or GSTO2 or GSTP1 or MGST2 or GSTT2 or GSTZ1 or GSTT2B or GSTM1 or GSTM5 or GSTM3 or MGST3 or PTGES or GSTO1 or HPGDS or GSTM4 or GSTA4 or GSTA3 or GSTA5 or GSTK1 or GSTM2 or GSTA1 or GSTA2 | 8244977
MAR01124 | 10,11-dihydro-12R-hydroxy-LTC4 + NADP+ <-> 12-oxo-c-LTB3 + H+ + NADPH | mitochondria | 1.1.1.184 | DHRS4 or CBR1 or CBR3 | 8244977
MAR01229 | 12-keto-LTB4 + H+ + NADH -> 10,11-dihydro-12-oxo-LTB4 + NAD+ | mitochondria | 1.3.1.- | PTGR1 or HSD17B12 or TECRL | 9862787, 8244977 Closed in the default model.
MAR01232 | 10,11-dihydro-12-oxo-LTB4 + H+ + NADPH -> 10,11-dihydro-LTB4 + NADP+ | mitochondria | 1.1.1.184 | DHRS4 or CBR1 or CBR3 | 9862787, 8244977 Closed in the default model.
MAR01102 | leukotriene B4 + NADP+ -> 12-keto-LTB4 + H+ + NADPH | mitochondria | 1.1.1.184 | DHRS4 or CBR1 or CBR3 | 7929234, 1326548
MAR01103 | leukotriene B4 + NAD+ -> 12-keto-LTB4 + H+ + NADH | endoplasmic reticulum | 1.1.1.184 | DHRS4 or CBR1 or CBR3 | 9862787, 11368003, 9799565
MAR01108 | 12-keto-LTB4 + H+ + NADPH + O2 -> 12-oxo-20-hydroxy-LTB4 + H2O + NADP+ | endoplasmic reticulum | 1.14.13.30 | CYP4F11 or CYP4F22 or CYP4F2 or CYP4F8 or CYP4F3 | 9799565, 9862787, 11368003
MAR01110 | 12-oxo-20-hydroxy-LTB4 + H+ + NADPH + O2 -> 12-oxo-20-dihydroxy-LTB4 + H2O + NADP+ | endoplasmic reticulum | 1.14.13.30 | CYP4F11 or CYP4F22 or CYP4F2 or CYP4F8 or CYP4F3 | 9799565, 9862787, 11368003
MAR01112 | 12-oxo-20-dihydroxy-LTB4 + H+ + NADPH + O2 -> 12-oxo-20-trihydroxy-LTB4 + H2O + NADP+ | endoplasmic reticulum | 1.14.13.30 | CYP4F11 or CYP4F22 or CYP4F2 or CYP4F8 or CYP4F3 | 9799565, 9862787, 11368003
MAR01115 | 12-oxo-20-carboxy-LTB4 + H+ + H2O <-> 12-oxo-20-trihydroxy-LTB4 | endoplasmic reticulum | - | - | 9799565, 9862787, 11368003
MAR01121 | 12-keto-LTB4 + GSH <-> 12-oxo-c-LTB3 | endoplasmic reticulum | 2.5.1.18 | MGST1 or GSTO2 or GSTP1 or MGST2 or GSTT2 or GSTZ1 or GSTT2B or GSTM1 or GSTM5 or GSTM3 or MGST3 or PTGES or GSTO1 or HPGDS or GSTM4 or GSTA4 or GSTA3 or GSTA5 or GSTK1 or GSTM2 or GSTA1 or GSTA2 | 8244977
MAR01105 | leukotriene B4 + NADP+ -> 12-keto-LTB4 + H+ + NADPH | peroxisome | 1.1.1.184 | DHRS4 or CBR1 or CBR3 | 7929234, 1326548
MAR01122 | 12-keto-LTB4 + GSH <-> 12-oxo-c-LTB3 | peroxisome | 2.5.1.18 | MGST1 or GSTO2 or GSTP1 or MGST2 or GSTT2 or GSTZ1 or GSTT2B or GSTM1 or GSTM5 or GSTM3 or MGST3 or PTGES or GSTO1 or HPGDS or GSTM4 or GSTA4 or GSTA3 or GSTA5 or GSTK1 or GSTM2 or GSTA1 or GSTA2 | 8244977
MAR01125 | 10,11-dihydro-12R-hydroxy-LTC4 + NADP+ <-> 12-oxo-c-LTB3 + H+ + NADPH | peroxisome | 1.1.1.184 | DHRS4 or CBR1 or CBR3 | 8244977
MAR01230 | 12-keto-LTB4 + H+ + NADH -> 10,11-dihydro-12-oxo-LTB4 + NAD+ | peroxisome | 1.3.1.- | PTGR1 or HSD17B12 or TECRL | 9862787, 8244977 Closed in the default model.
MAR01233 | 10,11-dihydro-12-oxo-LTB4 + H+ + NADPH -> 10,11-dihydro-LTB4 + NADP+ | peroxisome | 1.1.1.184 | DHRS4 or CBR1 or CBR3 | 9862787, 8244977 Closed in the default model.
MAR01106 | leukotriene B4 + NAD+ -> 12-keto-LTB4 + H+ + NADH | peroxisome | 1.1.1.184 | DHRS4 or CBR1 or CBR3 | 9862787, 11368003, 9799565 Closed in the default model.
MAR01116 | 12-oxo-10,11-dihydro-20-COOH-LTB4 + NADP+ <-> 12-oxo-20-carboxy-LTB4 + H+ + NADPH | cytosol | 1.1.1.184 | DHRS4 or CBR1 or CBR3 | 8244977, 9862787
MAR01117 | 12-oxo-10,11-dihydro-20-COOH-LTB4 + NADP+ <-> 12-oxo-20-carboxy-LTB4 + H+ + NADPH | endoplasmic reticulum | 1.1.1.184 | DHRS4 or CBR1 or CBR3 | 8244977, 9862787
MAR01127 | H+ + leukotriene B4 + NADPH + O2 -> 20-OH-LTB4 + H2O + NADP+ | mitochondria | 1.14.13.30 | CYP4F11 or CYP4F22 or CYP4F2 or CYP4F8 or CYP4F3 | - Closed in the default model.
MAR01130 | 20-OH-LTB4 + NAD+ -> 20-oxo-LTB4 + H+ + NADH | mitochondria | 1.1.1.1 | ADHFE1 or ADH6 or ADH1A or ADH7 or ADH1B or ADH5 or ADH4 or ADH1C | 9862787, 11368003, 9799565 Closed in the default model.
MAR01128 | H+ + leukotriene B4 + NADPH + O2 -> 20-OH-LTB4 + H2O + NADP+ | endoplasmic reticulum | 1.14.13.30 | CYP4F11 or CYP4F22 or CYP4F2 or CYP4F8 or CYP4F3 | - Closed in the default model.
MAR01131 | 20-OH-LTB4 + NAD+ -> 20-oxo-LTB4 + H+ + NADH | endoplasmic reticulum | 1.1.1.1 | ADHFE1 or ADH6 or ADH1A or ADH7 or ADH1B or ADH5 or ADH4 or ADH1C | 9862787, 11368003, 9799565 Closed in the default model.
MAR01138 | 20-OH-LTB4 + H+ + NADPH + O2 -> 20-dihydroxy-LTB4 + H2O + NADP+ | endoplasmic reticulum | 1.14.13.30 | CYP4F11 or CYP4F22 or CYP4F2 or CYP4F8 or CYP4F3 | 9799565, 9862787, 11368003 Closed in the default model.
MAR01136 | 20-dihydroxy-LTB4 -> 20-oxo-LTB4 + H2O | endoplasmic reticulum | - | - | 9799565, 9862787, 11368003 Closed in the default model.
MAR01140 | 20-dihydroxy-LTB4 + H+ + NADPH + O2 -> 20-trihydroxy-LTB4 + H2O + NADP+ | endoplasmic reticulum | 1.14.13.30 | CYP4F11 or CYP4F22 or CYP4F2 or CYP4F8 or CYP4F3 | 9799565, 9862787, 11368003 Closed in the default model.
MAR01134 | 20-COOH-LTB4 + 2 H+ + NADH -> 20-oxo-LTB4 + H2O + NAD+ | endoplasmic reticulum | 1.2.1.3 | ALDH3A2 or ALDH2 or ALDH1B1 or ALDH9A1 or ALDH7A1 | 9799565, 9862787, 11368003 Closed in the default model.
MAR01142 | 20-COOH-LTB4 + H+ + H2O -> 20-trihydroxy-LTB4 | endoplasmic reticulum | - | - | 9799565, 9862787, 11368003 Closed in the default model.
MAR01146 | 5-oxo-6-trans-LTB4 + H+ + NADPH <-> 6-trans-LTB4 + NADP+ | cytosol | 1.1.1.184 | DHRS4 or CBR1 or CBR3 | 9694844
MAR01147 | 5-oxo-6-trans-LTB4 + H+ + NADPH <-> 6-trans-LTB4 + NADP+ | mitochondria | 1.1.1.184 | DHRS4 or CBR1 or CBR3 | 9694844
MAR01148 | 5-oxo-6-trans-LTB4 + H+ + NADPH <-> 6-trans-LTB4 + NADP+ | peroxisome | 1.1.1.184 | DHRS4 or CBR1 or CBR3 | 9694844
MAR01149 | 5-oxo-6-trans-LTB4 + H+ + NADPH <-> 6,7-dihydro-5-oxo-LTB4 + NADP+ | cytosol | - | CYP3A43 or CYP2D6 or CYP3A5 or CYP2C18 or CYP2E1 or CYP2J2 or CYP19A1 or CYP1B1 or CYP2C9 or CYP2C8 or CYP1A1 or CYP1A2 or CYP4B1 or CYP2U1 or CYP3A4 or CYP3A7 or CYP2S1 or CYP4F11 or CYP4Z1 or CYP4F12 or CYP4X1 or CYP4F8 or CYP2B6 or CYP2F1 or CYP2A13 or CYP2A7 or CYP2A6 or CYP3A7-CYP3A51P | -
MAR01153 | 6,7-dihydro-5-oxo-LTB4 + H+ + NADPH <-> 6,7-dihydro-LTB4 + NADP+ | cytosol | 1.14.14.1 | CYP3A43 or CYP2D6 or CYP3A5 or CYP2C18 or CYP2E1 or CYP2J2 or CYP19A1 or CYP1B1 or CYP2C9 or CYP2C8 or CYP1A1 or CYP1A2 or CYP4B1 or CYP2U1 or CYP3A4 or CYP3A7 or CYP2C19 or CYP2S1 or CYP4F11 or CYP4Z1 or CYP4F12 or CYP4X1 or CYP4F8 or CYP2B6 or CYP2F1 or CYP2A13 or CYP2A7 or CYP2A6 or CYP3A7-CYP3A51P | 9694844
MAR01157 | 5-oxo-12(R)-hydroxy-eicosa-(8E,10E,14Z)-trienoyl-CoA + AMP + PPi <-> 6,7-dihydro-5-oxo-LTB4 + ATP + CoA | cytosol | 6.2.1.3 | ACSL4 or ACSBG1 or ACSL3 or ACSBG2 or SLC27A2 or ACSL1 or ACSL6 or ACSL5 or MEIKIN | 9784915
MAR01150 | 5-oxo-6-trans-LTB4 + H+ + NADPH <-> 6,7-dihydro-5-oxo-LTB4 + NADP+ | mitochondria | - | CYP3A43 or CYP2D6 or CYP3A5 or CYP2C18 or CYP2E1 or CYP2J2 or CYP19A1 or CYP1B1 or CYP2C9 or CYP2C8 or CYP1A1 or CYP1A2 or CYP4B1 or CYP2U1 or CYP3A4 or CYP3A7 or CYP2S1 or CYP4F11 or CYP4Z1 or CYP4F12 or CYP4X1 or CYP4F8 or CYP2B6 or CYP2F1 or CYP2A13 or CYP2A7 or CYP2A6 or CYP3A7-CYP3A51P | -
MAR01154 | 6,7-dihydro-5-oxo-LTB4 + H+ + NADPH <-> 6,7-dihydro-LTB4 + NADP+ | mitochondria | 1.14.14.1 | CYP3A43 or CYP2D6 or CYP3A5 or CYP2C18 or CYP2E1 or CYP2J2 or CYP19A1 or CYP1B1 or CYP2C9 or CYP2C8 or CYP1A1 or CYP1A2 or CYP4B1 or CYP2U1 or CYP3A4 or CYP3A7 or CYP2C19 or CYP2S1 or CYP4F11 or CYP4Z1 or CYP4F12 or CYP4X1 or CYP4F8 or CYP2B6 or CYP2F1 or CYP2A13 or CYP2A7 or CYP2A6 or CYP3A7-CYP3A51P | 9694844
MAR01151 | 5-oxo-6-trans-LTB4 + H+ + NADPH <-> 6,7-dihydro-5-oxo-LTB4 + NADP+ | endoplasmic reticulum | - | CYP3A43 or CYP2D6 or CYP3A5 or CYP2C18 or CYP2E1 or CYP2J2 or CYP19A1 or CYP1B1 or CYP2C9 or CYP2C8 or CYP1A1 or CYP1A2 or CYP4B1 or CYP2U1 or CYP3A4 or CYP3A7 or CYP2S1 or CYP4F11 or CYP4Z1 or CYP4F12 or CYP4X1 or CYP4F8 or CYP2B6 or CYP2F1 or CYP2A13 or CYP2A7 or CYP2A6 or CYP3A7-CYP3A51P | -
MAR01155 | 6,7-dihydro-5-oxo-LTB4 + H+ + NADPH <-> 6,7-dihydro-LTB4 + NADP+ | endoplasmic reticulum | 1.14.14.1 | CYP3A43 or CYP2D6 or CYP3A5 or CYP2C18 or CYP2E1 or CYP2J2 or CYP19A1 or CYP1B1 or CYP2C9 or CYP2C8 or CYP1A1 or CYP1A2 or CYP4B1 or CYP2U1 or CYP3A4 or CYP3A7 or CYP2C19 or CYP2S1 or CYP4F11 or CYP4Z1 or CYP4F12 or CYP4X1 or CYP4F8 or CYP2B6 or CYP2F1 or CYP2A13 or CYP2A7 or CYP2A6 or CYP3A7-CYP3A51P | 9694844
MAR01159 | 5-oxo-12(R)-hydroxy-eicosa-(8E,10E,14Z)-trienoyl-CoA + AMP + PPi <-> 6,7-dihydro-5-oxo-LTB4 + ATP + CoA | endoplasmic reticulum | 6.2.1.3 | ACSL4 or ACSBG1 or ACSL3 or ACSBG2 or SLC27A2 or ACSL1 or ACSL6 or ACSL5 or MEIKIN | 9784915
MAR01152 | 5-oxo-6-trans-LTB4 + H+ + NADPH <-> 6,7-dihydro-5-oxo-LTB4 + NADP+ | peroxisome | - | CYP3A43 or CYP2D6 or CYP3A5 or CYP2C18 or CYP2E1 or CYP2J2 or CYP19A1 or CYP1B1 or CYP2C9 or CYP2C8 or CYP1A1 or CYP1A2 or CYP4B1 or CYP2U1 or CYP3A4 or CYP3A7 or CYP2S1 or CYP4F11 or CYP4Z1 or CYP4F12 or CYP4X1 or CYP4F8 or CYP2B6 or CYP2F1 or CYP2A13 or CYP2A7 or CYP2A6 or CYP3A7-CYP3A51P | -
MAR01156 | 6,7-dihydro-5-oxo-LTB4 + H+ + NADPH <-> 6,7-dihydro-LTB4 + NADP+ | peroxisome | 1.14.14.1 | CYP3A43 or CYP2D6 or CYP3A5 or CYP2C18 or CYP2E1 or CYP2J2 or CYP19A1 or CYP1B1 or CYP2C9 or CYP2C8 or CYP1A1 or CYP1A2 or CYP4B1 or CYP2U1 or CYP3A4 or CYP3A7 or CYP2C19 or CYP2S1 or CYP4F11 or CYP4Z1 or CYP4F12 or CYP4X1 or CYP4F8 or CYP2B6 or CYP2F1 or CYP2A13 or CYP2A7 or CYP2A6 or CYP3A7-CYP3A51P | 9694844
MAR01160 | 5-oxo-12(R)-hydroxy-eicosa-(8E,10E,14Z)-trienoyl-CoA + AMP + PPi <-> 6,7-dihydro-5-oxo-LTB4 + ATP + CoA | peroxisome | 6.2.1.3 | ACSL4 or ACSBG1 or ACSL3 or ACSBG2 or SLC27A2 or ACSL1 or ACSL6 or ACSL5 or MEIKIN | 9784915
MAR01158 | 5-oxo-12(R)-hydroxy-eicosa-(8E,10E,14Z)-trienoyl-CoA + AMP + PPi -> 6,7-dihydro-5-oxo-LTB4 + ATP + CoA | mitochondria | 6.2.1.3 | ACSL4 or ACSBG1 or ACSL3 or ACSBG2 or SLC27A2 or ACSL1 or ACSL6 or ACSL5 or MEIKIN | 9784915 Closed in the default model.
MAR01161 | 5-oxo-12(R)-hydroxy-eicosa-(8E,10E,14Z)-trienoyl-CoA + O2 -> 5-oxo-12(R)-hydroxy-eicosa-(2E,8E,10E,14Z)-tetraenoyl-CoA + H2O2 | mitochondria | 1.3.3.6 | ACOX3 or ACOX1 | 7649996
MAR01163 | 5-oxo-12(R)-hydroxy-eicosa-(2E,8E,10E,14Z)-tetraenoyl-CoA + H2O -> 3(S),12(R)-dihydroxy-5-oxo-eicosa-(8E,10E,14Z)-trienoyl-CoA | mitochondria | 4.2.1.17 | HADHA and EHHADH and ECHS1 | 7649996
MAR01165 | 3(S),12(R)-dihydroxy-5-oxo-eicosa-(8E,10E,14Z)-trienoyl-CoA + NAD+ -> 3,5-dioxo-12(R)-hydroxy-eicosa-(8E,10E,14Z)-trienoyl-CoA + H+ + NADH | mitochondria | 1.1.1.35, 1.1.1.211 | HSD17B10 and HADHA and HADH | 7649996
MAR01167 | 3,5-dioxo-12(R)-hydroxy-eicosa-(8E,10E,14Z)-trienoyl-CoA + CoA -> 3-oxo-10(R)-hydroxy-octadeca-(6E,8E,12Z)-trienoyl-CoA + acetyl-CoA | mitochondria | 2.3.1.16, 1.1.1.211 | HADHA and HADHB and ACAA2 | 7649996
MAR01170 | 3-oxo-10(R)-hydroxy-octadeca-(6E,8E,12Z)-trienoyl-CoA + H2O -> 3-oxo-10(R)-hydroxy-octadeca-(6E,8E,12Z)-trienoate + CoA + H+ | mitochondria | 3.1.2.2 | ACOT7 or ACOT2 or BAAT or ACOT4 or ACOT1 or ACOT6 | 11673457
MAR01162 | 5-oxo-12(R)-hydroxy-eicosa-(8E,10E,14Z)-trienoyl-CoA + O2 -> 5-oxo-12(R)-hydroxy-eicosa-(2E,8E,10E,14Z)-tetraenoyl-CoA + H2O2 | peroxisome | 1.3.3.6 | ACOX3 or ACOX1 | 7649996
MAR01164 | 5-oxo-12(R)-hydroxy-eicosa-(2E,8E,10E,14Z)-tetraenoyl-CoA + H2O -> 3(S),12(R)-dihydroxy-5-oxo-eicosa-(8E,10E,14Z)-trienoyl-CoA | peroxisome | 4.2.1.17 | HADHA and EHHADH and ECI1 and ECI2 | 7649996
MAR01166 | 3(S),12(R)-dihydroxy-5-oxo-eicosa-(8E,10E,14Z)-trienoyl-CoA + NAD+ -> 3,5-dioxo-12(R)-hydroxy-eicosa-(8E,10E,14Z)-trienoyl-CoA + H+ + NADH | peroxisome | 1.1.1.35, 1.1.1.211 | ACAA1 and EHHADH and HSD17B4 | 7649996
MAR01168 | 3,5-dioxo-12(R)-hydroxy-eicosa-(8E,10E,14Z)-trienoyl-CoA + CoA -> 3-oxo-10(R)-hydroxy-octadeca-(6E,8E,12Z)-trienoyl-CoA + acetyl-CoA | peroxisome | 2.3.1.16 | ACAA1 and MYO5B | 7649996
MAR01171 | 3-oxo-10(R)-hydroxy-octadeca-(6E,8E,12Z)-trienoyl-CoA + H2O -> 3-oxo-10(R)-hydroxy-octadeca-(6E,8E,12Z)-trienoate + CoA + H+ | peroxisome | 3.1.2.2 | ACOT7 or ACOT2 or BAAT or ACOT4 or ACOT1 or ACOT6 | 11673457
MAR01186 | 5-oxo-(6E)-12-epi-LTB4 <-> 5-oxo-12-HETE | cytosol | - | - | 1326548, 7929234
MAR01190 | 5-oxo-(6E)-12-epi-LTB4 + H+ + NADPH <-> 6-trans-12-epi-LTB4 + NADP+ | cytosol | 1.1.1.184 | DHRS4 or CBR1 or CBR3 | 9694844
MAR01191 | 5-oxo-(6E)-12-epi-LTB4 + H+ + NADPH <-> 6-trans-12-epi-LTB4 + NADP+ | mitochondria | 1.1.1.184 | DHRS4 or CBR1 or CBR3 | 9694844
MAR01192 | 5-oxo-(6E)-12-epi-LTB4 + H+ + NADPH <-> 6-trans-12-epi-LTB4 + NADP+ | peroxisome | 1.1.1.184 | DHRS4 or CBR1 or CBR3 | 9694844
MAR01193 | 5-oxo-(6E)-12-epi-LTB4 + H+ + NADPH <-> 6,7-dihydro-5-oxo-12-epi-LTB4 + NADP+ | cytosol | 1.14.14.1 | CYP3A43 or CYP2D6 or CYP3A5 or CYP2C18 or CYP2E1 or CYP2J2 or CYP19A1 or CYP1B1 or CYP2C9 or CYP2C8 or CYP1A1 or CYP1A2 or CYP4B1 or CYP2U1 or CYP3A4 or CYP3A7 or CYP2C19 or CYP2S1 or CYP4F11 or CYP4Z1 or CYP4F12 or CYP4X1 or CYP4F8 or CYP2B6 or CYP2F1 or CYP2A13 or CYP2A7 or CYP2A6 or CYP3A7-CYP3A51P | 9694844
MAR01197 | 6,7-dihydro-12-epi-LTB4 + NADP+ <-> 6,7-dihydro-5-oxo-12-epi-LTB4 + H+ + NADPH | cytosol | - | - | -
MAR01200 | 5-oxo-12(S)-hydroxy-eicosa-(8E,10E,14Z)-trienoyl-CoA + AMP + PPi <-> 6,7-dihydro-5-oxo-12-epi-LTB4 + ATP + CoA | cytosol | 6.2.1.3 | ACSL4 or ACSBG1 or ACSL3 or ACSBG2 or SLC27A2 or ACSL1 or ACSL6 or ACSL5 or MEIKIN | 9784915
MAR01194 | 5-oxo-(6E)-12-epi-LTB4 + H+ + NADPH <-> 6,7-dihydro-5-oxo-12-epi-LTB4 + NADP+ | mitochondria | 1.14.14.1 | CYP3A43 or CYP2D6 or CYP3A5 or CYP2C18 or CYP2E1 or CYP2J2 or CYP19A1 or CYP1B1 or CYP2C9 or CYP2C8 or CYP1A1 or CYP1A2 or CYP4B1 or CYP2U1 or CYP3A4 or CYP3A7 or CYP2C19 or CYP2S1 or CYP4F11 or CYP4Z1 or CYP4F12 or CYP4X1 or CYP4F8 or CYP2B6 or CYP2F1 or CYP2A13 or CYP2A7 or CYP2A6 or CYP3A7-CYP3A51P | 9694844
MAR01198 | 6,7-dihydro-12-epi-LTB4 + NADP+ <-> 6,7-dihydro-5-oxo-12-epi-LTB4 + H+ + NADPH | mitochondria | - | - | -
MAR01201 | 5-oxo-12(S)-hydroxy-eicosa-(8E,10E,14Z)-trienoyl-CoA + AMP + PPi <-> 6,7-dihydro-5-oxo-12-epi-LTB4 + ATP + CoA | mitochondria | 6.2.1.3 | ACSL4 or ACSBG1 or ACSL3 or ACSBG2 or SLC27A2 or ACSL1 or ACSL6 or ACSL5 or MEIKIN | 9784915
MAR01195 | 5-oxo-(6E)-12-epi-LTB4 + H+ + NADPH <-> 6,7-dihydro-5-oxo-12-epi-LTB4 + NADP+ | endoplasmic reticulum | 1.14.14.1 | CYP3A43 or CYP2D6 or CYP3A5 or CYP2C18 or CYP2E1 or CYP2J2 or CYP19A1 or CYP1B1 or CYP2C9 or CYP2C8 or CYP1A1 or CYP1A2 or CYP4B1 or CYP2U1 or CYP3A4 or CYP3A7 or CYP2C19 or CYP2S1 or CYP4F11 or CYP4Z1 or CYP4F12 or CYP4X1 or CYP4F8 or CYP2B6 or CYP2F1 or CYP2A13 or CYP2A7 or CYP2A6 or CYP3A7-CYP3A51P | 9694844
MAR01202 | 5-oxo-12(S)-hydroxy-eicosa-(8E,10E,14Z)-trienoyl-CoA + AMP + PPi <-> 6,7-dihydro-5-oxo-12-epi-LTB4 + ATP + CoA | endoplasmic reticulum | 6.2.1.3 | ACSL4 or ACSBG1 or ACSL3 or ACSBG2 or SLC27A2 or ACSL1 or ACSL6 or ACSL5 or MEIKIN | 9784915
MAR01196 | 5-oxo-(6E)-12-epi-LTB4 + H+ + NADPH <-> 6,7-dihydro-5-oxo-12-epi-LTB4 + NADP+ | peroxisome | 1.14.14.1 | CYP3A43 or CYP2D6 or CYP3A5 or CYP2C18 or CYP2E1 or CYP2J2 or CYP19A1 or CYP1B1 or CYP2C9 or CYP2C8 or CYP1A1 or CYP1A2 or CYP4B1 or CYP2U1 or CYP3A4 or CYP3A7 or CYP2C19 or CYP2S1 or CYP4F11 or CYP4Z1 or CYP4F12 or CYP4X1 or CYP4F8 or CYP2B6 or CYP2F1 or CYP2A13 or CYP2A7 or CYP2A6 or CYP3A7-CYP3A51P | 9694844
MAR01199 | 6,7-dihydro-12-epi-LTB4 + NADP+ <-> 6,7-dihydro-5-oxo-12-epi-LTB4 + H+ + NADPH | peroxisome | - | - | -
MAR01203 | 5-oxo-12(S)-hydroxy-eicosa-(8E,10E,14Z)-trienoyl-CoA + AMP + PPi <-> 6,7-dihydro-5-oxo-12-epi-LTB4 + ATP + CoA | peroxisome | 6.2.1.3 | ACSL4 or ACSBG1 or ACSL3 or ACSBG2 or SLC27A2 or ACSL1 or ACSL6 or ACSL5 or MEIKIN | 9784915
MAR01204 | 5-oxo-12(S)-hydroxy-eicosa-(8E,10E,14Z)-trienoyl-CoA + O2 -> 5-oxo-12(S)-hydroxy-eicosa-(2E,8E,10E,14Z)-tetraenoyl-CoA + H2O2 | mitochondria | 1.3.3.6 | ACOX3 or ACOX1 | 7649996
MAR01206 | 5-oxo-12(S)-hydroxy-eicosa-(2E,8E,10E,14Z)-tetraenoyl-CoA + H2O -> 3(S),12(S)-dihydroxy-5-oxo-eicosa-(8E,10E,14Z)-trienoyl-CoA | mitochondria | 4.2.1.17 | HADHA and EHHADH and ECHS1 | 7649996
MAR01208 | 3(S),12(S)-dihydroxy-5-oxo-eicosa-(8E,10E,14Z)-trienoyl-CoA + NAD+ -> 3,5-dioxo-12(S)-hydroxy-eicosa-(8E,10E,14Z)-trienoyl-CoA + H+ + NADH | mitochondria | 1.1.1.35, 1.1.1.211 | HSD17B10 and HADHA and HADH | 7649996
MAR01210 | 3,5-dioxo-12(S)-hydroxy-eicosa-(8E,10E,14Z)-trienoyl-CoA + CoA -> 3-oxo-10(S)-hydroxy-octadeca-(6E,8E,12Z)-trienoyl-CoA + acetyl-CoA | mitochondria | 2.3.1.16, 1.1.1.211 | HADHA and HADHB and ACAA2 | 7649996
MAR01212 | 3-oxo-10(S)-hydroxy-octadeca-(6E,8E,12Z)-trienoyl-CoA + H2O -> 3-oxo-10(S)-hydroxy-octadeca-(6E,8E,12Z)-trienoate + CoA + H+ | mitochondria | 3.1.2.2 | ACOT7 or ACOT2 or BAAT or ACOT4 or ACOT1 or ACOT6 | 11673457
MAR01205 | 5-oxo-12(S)-hydroxy-eicosa-(8E,10E,14Z)-trienoyl-CoA + O2 -> 5-oxo-12(S)-hydroxy-eicosa-(2E,8E,10E,14Z)-tetraenoyl-CoA + H2O2 | peroxisome | 1.3.3.6 | ACOX3 or ACOX1 | 7649996
MAR01207 | 5-oxo-12(S)-hydroxy-eicosa-(2E,8E,10E,14Z)-tetraenoyl-CoA + H2O -> 3(S),12(S)-dihydroxy-5-oxo-eicosa-(8E,10E,14Z)-trienoyl-CoA | peroxisome | 4.2.1.17 | HADHA and EHHADH and ECI1 and ECI2 | 7649996
MAR01209 | 3(S),12(S)-dihydroxy-5-oxo-eicosa-(8E,10E,14Z)-trienoyl-CoA + NAD+ -> 3,5-dioxo-12(S)-hydroxy-eicosa-(8E,10E,14Z)-trienoyl-CoA + H+ + NADH | peroxisome | 1.1.1.35, 1.1.1.211 | ACAA1 and EHHADH and HSD17B4 | 7649996
MAR01211 | 3,5-dioxo-12(S)-hydroxy-eicosa-(8E,10E,14Z)-trienoyl-CoA + CoA -> 3-oxo-10(S)-hydroxy-octadeca-(6E,8E,12Z)-trienoyl-CoA + acetyl-CoA | peroxisome | 2.3.1.16 | ACAA1 and MYO5B | 7649996
MAR01213 | 3-oxo-10(S)-hydroxy-octadeca-(6E,8E,12Z)-trienoyl-CoA + H2O -> 3-oxo-10(S)-hydroxy-octadeca-(6E,8E,12Z)-trienoate + CoA + H+ | peroxisome | 3.1.2.2 | ACOT7 or ACOT2 or BAAT or ACOT4 or ACOT1 or ACOT6 | 11673457
MAR01245 | 20-COOH-10,11-dihydro-LTB4 + NADP+ -> 20-COOH-LTB4 + H+ + NADPH | mitochondria | 1.1.1.184 | DHRS4 or CBR1 or CBR3 | 9862787, 8847485
MAR01133 | 20-COOH-LTB4 + 2 H+ + NADH -> 20-oxo-LTB4 + H2O + NAD+ | mitochondria | 1.2.1.3 | ALDH3A2 or ALDH2 or ALDH1B1 or ALDH9A1 or ALDH7A1 | 9799565, 9862787, 11368003 Closed in the default model.
MAR01247 | 20-COOH-LTB4 + CoA + FAD + H2O + NAD+ -> 18-COOH-LTB4 + acetyl-CoA + FADH2 + H+ + NADH | mitochondria | - | - | -
MAR01249 | 20-COOH-LTB4 + ATP + CoA <-> 20-CoA-20-oxo-LTB4 + AMP + PPi | mitochondria | 6.2.1.3 | ACSL4 or ACSBG1 or ACSL3 or ACSBG2 or SLC27A2 or ACSL1 or ACSL6 or ACSL5 or MEIKIN | 9784915
MAR01253 | 20-CoA-20-oxo-LTB4 + O2 -> (18E)-20-oxo-20-CoA-LTB4 + H2O2 | mitochondria | 1.3.3.6 | ACOX3 or ACOX1 | 12054595
MAR01255 | (18E)-20-oxo-20-CoA-LTB4 + H2O -> 20-CoA-20-oxo-18r-hydroxy-LTB4 | mitochondria | 4.2.1.17 | HADHA and EHHADH and ECHS1 | 12054595
MAR01257 | 20-CoA-20-oxo-18r-hydroxy-LTB4 + NAD+ -> 18,20-dioxo-20-CoA-LTB4 + H+ + NADH | mitochondria | 1.1.1.35, 1.1.1.211 | HSD17B10 and HADHA and HADH | 12054595
MAR01259 | 18,20-dioxo-20-CoA-LTB4 + CoA -> 18-CoA-18-oxo-dinor-LTB4 + acetyl-CoA | mitochondria | 2.3.1.16, 1.1.1.211 | HADHA and HADHB and ACAA2 | 12054595
MAR01261 | 18-CoA-18-oxo-dinor-LTB4 + H2O -> CoA + H+ + omega-carboxy-trinor-LTB4 | mitochondria | 3.1.2.2 | ACOT7 or ACOT2 or BAAT or ACOT4 or ACOT1 or ACOT6 | 11673457
MAR01246 | 20-COOH-10,11-dihydro-LTB4 + NADP+ -> 20-COOH-LTB4 + H+ + NADPH | peroxisome | 1.1.1.184 | DHRS4 or CBR1 or CBR3 | 9862787, 8847485 Closed in the default model.
MAR01251 | 20-COOH-LTB4 + ATP + CoA <-> 20-CoA-20-oxo-LTB4 + AMP + PPi | peroxisome | 6.2.1.3 | ACSL4 or ACSBG1 or ACSL3 or ACSBG2 or SLC27A2 or ACSL1 or ACSL6 or ACSL5 or MEIKIN | 9784915
MAR01254 | 20-CoA-20-oxo-LTB4 + O2 -> (18E)-20-oxo-20-CoA-LTB4 + H2O2 | peroxisome | 1.3.3.6 | ACOX3 or ACOX1 | 12054595
MAR01256 | (18E)-20-oxo-20-CoA-LTB4 + H2O -> 20-CoA-20-oxo-18r-hydroxy-LTB4 | peroxisome | 4.2.1.17 | HADHA and EHHADH and ECI1 and ECI2 | 12054595
MAR01258 | 20-CoA-20-oxo-18r-hydroxy-LTB4 + NAD+ -> 18,20-dioxo-20-CoA-LTB4 + H+ + NADH | peroxisome | 1.1.1.35, 1.1.1.211 | ACAA1 and EHHADH and HSD17B4 | 12054595
MAR01260 | 18,20-dioxo-20-CoA-LTB4 + CoA -> 18-CoA-18-oxo-dinor-LTB4 + acetyl-CoA | peroxisome | 2.3.1.16 | ACAA1 and MYO5B | 12054595
MAR01262 | 18-CoA-18-oxo-dinor-LTB4 + H2O -> CoA + H+ + omega-carboxy-trinor-LTB4 | peroxisome | 3.1.2.2 | ACOT7 or ACOT2 or BAAT or ACOT4 or ACOT1 or ACOT6 | 11673457
MAR01250 | 20-COOH-LTB4 + ATP + CoA -> 20-CoA-20-oxo-LTB4 + AMP + PPi | endoplasmic reticulum | 6.2.1.3 | ACSL4 or ACSBG1 or ACSL3 or ACSBG2 or SLC27A2 or ACSL1 or ACSL6 or ACSL5 or MEIKIN | 9784915 Closed in the default model.
MAR01264 | 10,11-dihydro-LTB4-CoA + AMP + PPi -> 10,11-dihydro-LTB4 + ATP + CoA | mitochondria | 6.2.1.3 | ACSL4 or ACSBG1 or ACSL3 or ACSBG2 or SLC27A2 or ACSL1 or ACSL6 or ACSL5 or MEIKIN | 9784915 Closed in the default model.
MAR01265 | 10,11-dihydro-LTB4-CoA + AMP + PPi -> 10,11-dihydro-LTB4 + ATP + CoA | endoplasmic reticulum | 6.2.1.3 | ACSL4 or ACSBG1 or ACSL3 or ACSBG2 or SLC27A2 or ACSL1 or ACSL6 or ACSL5 or MEIKIN | 9784915 Closed in the default model.
MAR01235 | 10,11-dihydro-LTB4 + H+ + NADPH + O2 -> 20-OH-10,11-dihydro-LTB4 + H2O + NADP+ | endoplasmic reticulum | 1.14.13.30 | CYP4F11 or CYP4F22 or CYP4F2 or CYP4F8 or CYP4F3 | 9862787, 8244977 Closed in the default model.
MAR01237 | 20-OH-10,11-dihydro-LTB4 + H+ + NADPH + O2 -> 10,11-dihydro-20-dihydroxy-LTB4 + H2O + NADP+ | endoplasmic reticulum | 1.14.13.30 | CYP4F11 or CYP4F22 or CYP4F2 or CYP4F8 or CYP4F3 | 9862787, 8244977 Closed in the default model.
MAR01239 | 10,11-dihydro-20-dihydroxy-LTB4 + H+ + NADPH + O2 -> 10,11-dihydro-20-trihydroxy-LTB4 + H2O + NADP+ | endoplasmic reticulum | 1.14.13.30 | CYP4F11 or CYP4F22 or CYP4F2 or CYP4F8 or CYP4F3 | 9862787, 8244977 Closed in the default model.
MAR01266 | 10,11-dihydro-LTB4-CoA + AMP + PPi -> 10,11-dihydro-LTB4 + ATP + CoA | peroxisome | 6.2.1.3 | ACSL4 or ACSBG1 or ACSL3 or ACSBG2 or SLC27A2 or ACSL1 or ACSL6 or ACSL5 or MEIKIN | 9784915 Closed in the default model.
MAR01270 | 10,11-dihydro-LTB4-CoA + O2 -> 5(S),12(R)-dihydroxy-eicosa-2,8-trans-6,14-cis-tetraenoyl-CoA + H2O2 | mitochondria | 1.3.3.6 | ACOX3 or ACOX1 | 11368003, 9862787
MAR01272 | 5(S),12(R)-dihydroxy-eicosa-2,8-trans-6,14-cis-tetraenoyl-CoA + H2O -> 3(S),5(S),12(R)-trihydroxy-eicosa-8-trans-6,14-cis-trienoyl-CoA | mitochondria | 4.2.1.17 | HADHA and EHHADH and ECHS1 | 11368003, 9862787
MAR01274 | 3(S),5(S),12(R)-trihydroxy-eicosa-8-trans-6,14-cis-trienoyl-CoA + NAD+ -> 3-oxo-5(S),12(R)-dihydroxy-eicosa-8-trans-6,14-cis-trienoyl-CoA + H+ + NADH | mitochondria | 1.1.1.35, 1.1.1.211 | HSD17B10 and HADHA and HADH | 11368003, 9862787
MAR01276 | 3-oxo-5(S),12(R)-dihydroxy-eicosa-8-trans-6,14-cis-trienoyl-CoA + CoA -> 3(S),10(R)-OH-octadeca-6-trans-4,12-cis-trienoyl-CoA + acetyl-CoA | mitochondria | 2.3.1.16, 1.1.1.211 | HADHA and HADHB and ACAA2 | 9862787, 11368003
MAR01278 | 3(S),10(R)-OH-octadeca-6-trans-4,12-cis-trienoyl-CoA + H2O -> 3(S),10(R)-OH-octadeca-6-trans-4,12-cis-trienoate + CoA + H+ | mitochondria | 3.1.2.2 | ACOT7 or ACOT2 or BAAT or ACOT4 or ACOT1 or ACOT6 | 11673457
MAR01271 | 10,11-dihydro-LTB4-CoA + O2 -> 5(S),12(R)-dihydroxy-eicosa-2,8-trans-6,14-cis-tetraenoyl-CoA + H2O2 | peroxisome | 1.3.3.6 | ACOX3 or ACOX1 | 11368003, 9862787
MAR01273 | 5(S),12(R)-dihydroxy-eicosa-2,8-trans-6,14-cis-tetraenoyl-CoA + H2O -> 3(S),5(S),12(R)-trihydroxy-eicosa-8-trans-6,14-cis-trienoyl-CoA | peroxisome | 4.2.1.17 | HADHA and EHHADH and ECI1 and ECI2 | 11368003, 9862787
MAR01275 | 3(S),5(S),12(R)-trihydroxy-eicosa-8-trans-6,14-cis-trienoyl-CoA + NAD+ -> 3-oxo-5(S),12(R)-dihydroxy-eicosa-8-trans-6,14-cis-trienoyl-CoA + H+ + NADH | peroxisome | 1.1.1.35, 1.1.1.211 | ACAA1 and EHHADH and HSD17B4 | 11368003, 9862787
MAR01277 | 3-oxo-5(S),12(R)-dihydroxy-eicosa-8-trans-6,14-cis-trienoyl-CoA + CoA -> 3(S),10(R)-OH-octadeca-6-trans-4,12-cis-trienoyl-CoA + acetyl-CoA | peroxisome | 2.3.1.16 | ACAA1 and MYO5B | 9862787, 11368003
MAR01279 | 3(S),10(R)-OH-octadeca-6-trans-4,12-cis-trienoyl-CoA + H2O -> 3(S),10(R)-OH-octadeca-6-trans-4,12-cis-trienoate + CoA + H+ | peroxisome | 3.1.2.2 | ACOT7 or ACOT2 or BAAT or ACOT4 or ACOT1 or ACOT6 | 11673457
MAR01281 | 10,11-dihydro-12-epi-LTB4 + NADP+ -> 10,11-dihydro-12-oxo-LTB4 + H+ + NADPH | mitochondria | 1.1.1.184 | DHRS4 or CBR1 or CBR3 | - Closed in the default model.
MAR01282 | 10,11-dihydro-12-epi-LTB4 + NADP+ -> 10,11-dihydro-12-oxo-LTB4 + H+ + NADPH | peroxisome | 1.1.1.184 | DHRS4 or CBR1 or CBR3 | - Closed in the default model.
MAR01285 | 10,11-dihydro-12-epi-LTB4 -> 10,11-dihydro-LTB4 | cytosol | - | - | 9862787, 8244977 Closed in the default model.
MAR01287 | H+ + leukotriene E4 + NADPH + O2 -> 20-hydroxy-LTE4 + H2O + NADP+ | peroxisome | 1.14.13.34 | - | 12054595
MAR01288 | 20-hydroxy-LTE4 + NAD+ -> 20-oxo-LTE4 + H+ + NADH | peroxisome | 1.1.1.1 | ADHFE1 or ADH6 or ADH1A or ADH7 or ADH1B or ADH5 or ADH4 or ADH1C | 12054595
MAR01289 | 20-oxo-LTE4 + H2O + NAD+ -> 20-COOH-LTE4 + 2 H+ + NADH | peroxisome | 1.2.1.3 | ALDH3A2 or ALDH2 or ALDH1B1 or ALDH9A1 or ALDH7A1 | 12054595
MAR01290 | 20-COOH-LTE4-CoA + AMP + PPi <-> 20-COOH-LTE4 + ATP + CoA | peroxisome | 6.2.1.3 | ACSL4 or ACSBG1 or ACSL3 or ACSBG2 or SLC27A2 or ACSL1 or ACSL6 or ACSL5 or MEIKIN | 9784915
MAR01291 | 20-COOH-LTE4-CoA + O2 -> (18E)-20-oxo-20-CoA-LTE4 + H2O2 | peroxisome | 1.3.3.6 | ACOX3 or ACOX1 | 12054595
MAR01292 | (18E)-20-oxo-20-CoA-LTE4 + H2O -> 18(R)-hydroxy-20-oxo-20-CoA-LTE4 | peroxisome | 4.2.1.17 | HADHA and EHHADH and ECI1 and ECI2 | 12054595
MAR01293 | 18(R)-hydroxy-20-oxo-20-CoA-LTE4 + NAD+ -> 20-COOH-18-oxo-LTE4-CoA + H+ + NADH | peroxisome | 1.1.1.35, 1.1.1.211 | ACAA1 and EHHADH and HSD17B4 | 12054595, 12054595
MAR01294 | 20-COOH-18-oxo-LTE4-CoA + CoA -> acetyl-CoA + omega-COOH-dinor-LTE4-CoA | peroxisome | 2.3.1.16 | ACAA1 and MYO5B | 12054595
MAR01295 | 18-COOH-LTE4 + CoA + H+ <-> H2O + omega-COOH-dinor-LTE4-CoA | peroxisome | 3.1.2.2 | ACOT7 or ACOT2 or BAAT or ACOT4 or ACOT1 or ACOT6 | 11673457
MAR01296 | O2 + omega-COOH-dinor-LTE4-CoA -> 18-COOH-(16E)-dinor-LTE5-CoA + H2O2 | peroxisome | 1.3.3.6 | ACAA1 or ACOX3 or ACOX1 or ACOX2 | 12054595
MAR01297 | 18-COOH-(15E)-dinor-LTE4-CoA + NADP+ <-> 18-COOH-(16E)-dinor-LTE5-CoA + H+ + NADPH | peroxisome | 1.3.1.34 | DECR1 or DECR2 | 12054595
MAR01298 | 16e-18-oxo-18-CoA-dinor-LTE4 <-> 18-COOH-(15E)-dinor-LTE4-CoA | peroxisome | 5.3.3.8 | HADHA and EHHADH and ECI1 and ECI2 | 12054595
MAR01299 | 16e-18-oxo-18-CoA-dinor-LTE4 + H2O -> 16(S)-hydroxy-18-oxo-18-CoA-LTE4 | peroxisome | 4.2.1.17 | HADHA and EHHADH and ECI1 and ECI2 | 12054595
MAR01300 | 16(S)-hydroxy-18-oxo-18-CoA-LTE4 + NAD+ -> 16,18-oxo-18-CoA-dinor-LTE4 + H+ + NADH | peroxisome | 1.1.1.35, 1.1.1.211 | ACAA1 and EHHADH and HSD17B4 | 12054595, 12054595
MAR01301 | 16e-18-oxo-18-CoA-dinor-LTE4 + CoA + H2O -> acetyl-CoA + 5 H+ + omega-COOH-tetranor-LTE3-CoA | peroxisome | 2.3.1.16 | ACAA1 and MYO5B | -
MAR01303 | 3 H+ + O2 + omega-COOH-tetranor-LTE3-CoA -> (13E)-tetranor-16-oxo-16-CoA-LTE4 + H2O2 | peroxisome | 1.3.3.6 | ACOX3 or ACOX1 | -
MAR01304 | (13E)-tetranor-16-oxo-16-CoA-LTE4 + H2O -> (13E)-tetranor-16-carboxy-LTE4 + CoA + H+ | peroxisome | 3.1.2.2 | ACOT7 or ACOT2 or BAAT or ACOT4 or ACOT1 or ACOT6 | 11673457

Subsystem: Leukotriene metabolism